AGORA2 Helicobacter pylori Hp P 2: Lysine metabolism
Organism: Helicobacter pylori Hp P 2
13 reactions and 17 genes.
Reactions are grouped by the subsystem they have in other AGORA2 strains.

reaction | equation | compartment | EC | gene rule | PMID
Lysine biosynthesis AAA pathway 2/AcetylCoA to Lysine | N2-Acetyl-L-aminoadipyl-delta-phosphate + NADPH -> N2-Acetyl-L-aminoadipate semialdehyde + NADP+ + phosphate | cytoplasm | - | AYS64_RS06270 or WP_000860934.1 | -
N2-(D-1-carboxylethyl)-L-lysine:NADP+ oxidoreductase (L-lysine-forming) | H2O + Lysopine + NADP+ <-> H+ + L-lysine + NADPH + Pyruvate | cytoplasm | - | AYS64_RS06115 or WP_000404568.1 | -
lysine decarboxylase | H+ + L-lysine -> 1,5-Diaminopentane + CO2 | cytoplasm | 4.1.1.18 | AYS64_RS05755 or WP_001158535.1 | -
4-hydroxy-tetrahydrodipicolinate synthase | L-Aspartate 4-semialdehyde + Pyruvate <-> 4-hydroxy-tetrahydrodipicolinate + H2O + H+ | cytoplasm | - | 992073.3.529.peg | -
4-hydroxy-tetrahydrodipicolinate reductase | 4-hydroxy-tetrahydrodipicolinate + H+ + NADH <-> H2O + NAD+ + 2,3,4,5-Tetrahydrodipicolinate | cytoplasm | - | 992073.3.585.peg | -
tetrahydrodipicolinate succinylase | H2O + Succinyl-CoA + 2,3,4,5-Tetrahydrodipicolinate -> CoA + N-Succinyl-2-L-amino-6-oxoheptanedioate | cytoplasm | 2.3.1.117 | 992073.3.706.peg | -
succinyldiaminopimelate transaminase | 2-Oxoglutarate + N-Succinyl-LL-2,6-diaminoheptanedioate <-> L-glutamate + N-Succinyl-2-L-amino-6-oxoheptanedioate | cytoplasm | 2.6.1.17 | 992073.3.704_9.peg | -
N6-(L-1,3-Dicarboxypropyl)-L-lysine:NAD+ oxidoreductase | H2O + NAD+ + L-saccharopinate(1-) <-> L-allysine + L-glutamate + H+ + NADH | cytoplasm | - | WP_000557683.1 | -
N-acetyl-L,L-diaminopimelate deacetylase | H2O + N6-Acetyl-LL-2,6-diaminoheptanedioate <-> LL-2,6-Diaminoheptanedioate + Acetate | cytoplasm | 3.5.1.47 | 992073.3.643_17.peg | -
diaminopimelate epimerase | LL-2,6-Diaminoheptanedioate <-> meso-2,6-Diaminoheptanedioate | cytoplasm | 5.1.1.7 | AYS64_RS03080 or WP_000232428.1 | -
diaminopimelate decarboxylase | meso-2,6-Diaminoheptanedioate + H+ -> CO2 + L-lysine | cytoplasm | 4.1.1.20 | 992073.3.525_21.peg | -
succinyl-diaminopimelate desuccinylase | H2O + N-Succinyl-LL-2,6-diaminoheptanedioate -> LL-2,6-Diaminoheptanedioate + Succinate | cytoplasm | 3.5.1.18 | 992073.3.302.peg | -
rxn01421 | 2-oxoadipate(2-) + NAD+ + Ammonium <-> 2-aminomuconate(2-) + H2O + H+ + NADH | cytoplasm | - | WP_001169397.1 | -

Genes: 992073.3.585.peg, 992073.3.529.peg, AYS64_RS06270, WP_000860934.1, AYS64_RS06115, WP_000404568.1, 992073.3.643_17.peg, 992073.3.525_21.peg, AYS64_RS03080, WP_000232428.1, AYS64_RS05755, WP_001158535.1, WP_000557683.1, 992073.3.302.peg, 992073.3.704_9.peg, 992073.3.706.peg, WP_001169397.1